Riboflavin metabolism in an organism or community that the file does not name
Subsystem of FNEF8-bin_25_2 (celawson87/reverseEcology), a genome-scale metabolic model of an organism or community that the file does not name. It holds 8 reactions and 5 genes.
The model file names no subsystems; reactions are grouped by the subsystem or pathway that their identifiers have in BiGG, VMH, KEGG or MetaCyc, so a group may be only a fragment of its pathway.

1. D ribulose 5 phosphate formate lyase L 3 4 dihydroxybutan 2 one 4 phosphate forming (rxn05040_c), EC 4.1.99.12
   D-Ribulose5-phosphate -> Formate + H+ + 3-4-dihydroxy-2-butanone4-phosphate  (cytosol)
   Genes: FNEF8-bin_25_2_._CDS_._7847 and FNEF8-bin_25_2_._CDS_._7847

2. 5 amino 6 D ribitylaminouracil butanedionetransferase (rxn03080_c), EC 2.5.1.78
   4--1-D-Ribitylamino-5-aminouracil + 3-4-dihydroxy-2-butanone4-phosphate <-> 2 H2O + Phosphate + H+ + 6-7-Dimethyl-8--1-D-ribityllumazine  (cytosol)
   Genes: FNEF8-bin_25_2_._CDS_._9146

3. 6 7 Dimethyl 8 1 D ribityllumazine 6 7 dimethyl 8 1 D ribityllumazine 2 3 butanediyltransferase (rxn00048_c), EC 2.5.1.9
   H+ + 2 6-7-Dimethyl-8--1-D-ribityllumazine -> Riboflavin + 4--1-D-Ribitylamino-5-aminouracil  (cytosol)
   Genes: FNEF8-bin_25_2_._CDS_._9496

4. ATP:riboflavin 5'-phosphotransferase (rxn00392_c), EC 2.7.1.26
   ATP + Riboflavin <-> ADP + FMN + H+  (cytosol)
   Genes: FNEF8-bin_25_2_._CDS_._5552 and FNEF8-bin_25_2_._CDS_._5552

5. ATP:FMN adenylyltransferase (rxn00122_c), EC 2.7.7.2
   ATP + FMN -> PPi + FAD  (cytosol)
   Genes: FNEF8-bin_25_2_._CDS_._5552 and FNEF8-bin_25_2_._CDS_._5552

6. GTP 7 8 8 9 dihydrolase diphosphate forming (rxn00300_c), EC 3.5.4.25
   3 H2O + GTP -> PPi + Formate + 3 H+ + 2,5-Diamino-6-(5'-phosphoribosylamino)-4-pyrimidineone  (cytosol)
   Genes: FNEF8-bin_25_2_._CDS_._7847

7. 2 5 Diamino 6 hydroxy 4 5 phosphoribosylamino pyrimidine 2 aminohydrolase (rxn02475_c), EC 3.5.4.26
   H2O + H+ + 2,5-Diamino-6-(5'-phosphoribosylamino)-4-pyrimidineone -> NH3 + 5-Amino-6--5-phosphoribosylaminouracil  (cytosol)
   Genes: FNEF8-bin_25_2_._CDS_._6043 and FNEF8-bin_25_2_._CDS_._6043

8. 5-amino-6-(5-phosphoribitylamino)uracil:NADP+ 1'-oxidoreductase (rxn02474_c), EC 1.1.1.193
   NADP + 5-Amino-6--5-phosphoribitylaminouracil <-> NADPH + H+ + 5-Amino-6--5-phosphoribosylaminouracil  (cytosol)
   Genes: FNEF8-bin_25_2_._CDS_._6043 or FNEF8-bin_25_2_._CDS_._6043

Genes: FNEF8-bin_25_2_._CDS_._7847, FNEF8-bin_25_2_._CDS_._5552, FNEF8-bin_25_2_._CDS_._9146, FNEF8-bin_25_2_._CDS_._9496, FNEF8-bin_25_2_._CDS_._6043